# Cardiolipin Biosynthesis CL(20:4(5Z,8Z,11Z,14Z)/22:5(7Z,10Z,13Z,16Z,19Z)/22:5(7Z,10Z,13Z,16Z,19Z)/16:0) (SMP0029778, PW030655)

Organism: Homo sapiens
Category: Metabolic

## Summary
Cardiolipin (CL) is an important component of the inner mitochondrial membrane where it constitutes about 20% of the total lipid composition. It is essential for the optimal function of numerous enzymes that are involved in mitochondrial energy metabolism. (Wikipedia) Cardiolipin biosynthesis occurs mainly in the mitochondria, but there also exists an alternative synthesis route for CDP-diacylglycerol that takes place in the endoplasmic reticulum. This second route may supplement this pathway. All membrane-localized enzymes are coloured dark green in the image. First, dihydroxyacetone phosphate (or glycerone phosphate) from glycolysis is used by the cytosolic enzyme glycerol-3-phosphate dehydrogenase [NAD(+)] to synthesize sn-glycerol 3-phosphate. Second, the mitochondrial outer membrane enzyme glycerol-3-phosphate acyltransferase esterifies an acyl-group to the sn-1 position of sn-glycerol 3-phosphate to form 1-acyl-sn-glycerol 3-phosphate (lysophosphatidic acid or LPA). Third, the enzyme 1-acyl-sn-glycerol-3-phosphate acyltransferase converts LPA into phosphatidic acid (PA or 1,2-diacyl-sn-glycerol 3-phosphate) by esterifying an acyl-group to the sn-2 position of the glycerol backbone. PA is then transferred to the inner mitochondrial membrane to continue cardiolipin synthesis. Fourth, magnesium-dependent phosphatidate cytidylyltransferase catalyzes the conversion of PA into CDP-diacylglycerol. Fifth, CDP-diacylglycerol--glycerol-3-phosphate 3-phosphatidyltransferase synthesizes phosphatidylglycerophosphate (PGP). Sixth, phosphatidylglycerophosphatase and protein-tyrosine phosphatase dephosphorylates PGP to form phosphatidylglycerol (PG). Last, cardiolipin synthase catalyzes the synthesis of cardiolipin by transferring a phosphatidyl group from a second CDP-diacylglycerol to PG. It requires a divalent metal cation cofactor.

## Proteins
Phosphatidate cytidylyltransferase 2 (CDS2, O95674); Cardiolipin synthase (CRLS1, Q9UJA2); CDP-diacylglycerol--glycerol-3-phosphate 3-phosphatidyltransferase, mitochondrial (PGS1, Q32NB8); Glycerol-3-phosphate acyltransferase 1, mitochondrial (GPAM, Q9HCL2); Glycerol-3-phosphate dehydrogenase [NAD(+)], cytoplasmic (GPD1, P21695); Phosphatidylglycerophosphatase and protein-tyrosine phosphatase 1 (PTPMT1, Q8WUK0); 1-acyl-sn-glycerol-3-phosphate acyltransferase epsilon (AGPAT5, Q9NUQ2)

## Metabolites
Arachidonyl-CoA; CDP-DG(20:4(5Z,8Z,11Z,14Z)/22:5(7Z,10Z,13Z,16Z,19Z)); CDP-DG(22:5(7Z,10Z,13Z,16Z,19Z)/16:0); CL(20:4(5Z,8Z,11Z,14Z)/22:5(7Z,10Z,13Z,16Z,19Z)/22:5(7Z,10Z,13Z,16Z,19Z)/16:0); Clupanodonoyl-CoA; Coenzyme A; Cytidine monophosphate; Cytidine triphosphate; Dihydroxyacetone phosphate; Glycerol 3-phosphate; Hydrogen Ion; LPA(20:4(5Z,8Z,11Z,14Z)/0:0); NAD; NADH; PA(20:4(5Z,8Z,11Z,14Z)/22:5(7Z,10Z,13Z,16Z,19Z)); PG(20:4(5Z,8Z,11Z,14Z)/22:5(7Z,10Z,13Z,16Z,19Z)); PGP(20:4(5Z,8Z,11Z,14Z)/22:5(7Z,10Z,13Z,16Z,19Z)); Phosphate; Pyrophosphate; Water

## Steps
1. NADH + Dihydroxyacetone phosphate + Hydrogen Ion => NAD + Glycerol 3-phosphate; enzyme: Glycerol-3-phosphate dehydrogenase [NAD(+)], cytoplasmic (GPD1)
2. Arachidonyl-CoA + Glycerol 3-phosphate => Coenzyme A + LPA(20:4(5Z,8Z,11Z,14Z)/0:0); enzyme: Glycerol-3-phosphate acyltransferase 1, mitochondrial (GPAM)
3. Clupanodonoyl-CoA + LPA(20:4(5Z,8Z,11Z,14Z)/0:0) => Coenzyme A + PA(20:4(5Z,8Z,11Z,14Z)/22:5(7Z,10Z,13Z,16Z,19Z)); enzyme: 1-acyl-sn-glycerol-3-phosphate acyltransferase epsilon (AGPAT5)
4. Cytidine triphosphate + PA(20:4(5Z,8Z,11Z,14Z)/22:5(7Z,10Z,13Z,16Z,19Z)) => CDP-DG(20:4(5Z,8Z,11Z,14Z)/22:5(7Z,10Z,13Z,16Z,19Z)) + Pyrophosphate; enzyme: Phosphatidate cytidylyltransferase 2 (CDS2); EC 2.7.7.41
5. CDP-DG(20:4(5Z,8Z,11Z,14Z)/22:5(7Z,10Z,13Z,16Z,19Z)) + Glycerol 3-phosphate => Cytidine monophosphate + PGP(20:4(5Z,8Z,11Z,14Z)/22:5(7Z,10Z,13Z,16Z,19Z)); enzyme: CDP-diacylglycerol--glycerol-3-phosphate 3-phosphatidyltransferase, mitochondrial (PGS1); EC 2.7.8.5
6. PGP(20:4(5Z,8Z,11Z,14Z)/22:5(7Z,10Z,13Z,16Z,19Z)) + Water => PG(20:4(5Z,8Z,11Z,14Z)/22:5(7Z,10Z,13Z,16Z,19Z)) + Phosphate; enzyme: Phosphatidylglycerophosphatase and protein-tyrosine phosphatase 1 (PTPMT1)
7. PG(20:4(5Z,8Z,11Z,14Z)/22:5(7Z,10Z,13Z,16Z,19Z)) + CDP-DG(22:5(7Z,10Z,13Z,16Z,19Z)/16:0) => Cytidine monophosphate + CL(20:4(5Z,8Z,11Z,14Z)/22:5(7Z,10Z,13Z,16Z,19Z)/22:5(7Z,10Z,13Z,16Z,19Z)/16:0); enzyme: Cardiolipin synthase (CRLS1)

## Linked pathways
Glycolysis via Dihydroxyacetone phosphate

## References
PMID 16678169, PMID 21173190, PMID 22409430, PMID 18238778, PMID 16460752, PMID 24549054, PMID 7772607, PMID 14702039, PMID 17974005